AGORA2 Acinetobacter lwoffii NIPH 715: Lipopolysaccharide biosynthesis
Organism: Acinetobacter lwoffii NIPH 715
30 reactions and 20 genes.

- D-Arabinose 5-phosphate + H2O + Phosphoenolpyruvate <-> 3-Deoxy-D-manno-octulosonate 8-phosphate + phosphate in the cytosol. 3-deoxy-D-manno-octulosonic-acid 8-phosphate synthease, reversible (EC 2.5.1.55), encoded by F980_RS08525.
- H2O + 3-Deoxy-D-manno-octulosonate 8-phosphate -> 3-Deoxy-D-manno-2-octulosonate + phosphate in the cytosol. 3-deoxy-manno-octulosonate-8-phosphatase (EC 3.1.3.45), encoded by PYW33_RS08960 [WP_004279958.1] or F980_RS04070.
- CTP + 3-Deoxy-D-manno-2-octulosonate -> CMP-3-deoxy-D-manno-octulosonate + Diphosphate in the cytosol. 3-deoxy-manno-octulosonate cytidylyltransferase (EC 2.7.7.38), encoded by (WP_004278879.1 or F980_RS09550) or (F980_RS03850 or WP_004279883.1).
- CMP-3-deoxy-D-manno-octulosonate + KDO-lipid IV(A) <-> CMP + H+ + KDO(2)-lipid IV(A) in the cytosol. 3-deoxy-D-manno-octulosonic acid transferase (EC 2.4.99.13), no gene assigned.
- Dodecanoyl-ACP (n-C12:0ACP) + KDO(2)-lipid IV(A) -> acyl carrier protein + KDO(2)-lipid IV(A) with laurate in the cytosol. Endotoxin Synthesis (lauroyl transferase) (EC 2.3.1.-), encoded by F980_RS02735 or F980_RS10710 or F980_RS14505.
- KDO(2)-lipid IV(A) with laurate + Myristoyl-ACP (n-C14:0ACP) -> acyl carrier protein + KDO(2)-lipid (A) in the cytosol. Endotoxin Synthesis (myristoyl transferase) (EC 2.3.1.-), no gene assigned.
- ADP-L-glycero-D-manno-heptose + KDO(2)-lipid (A) -> ADP + H+ + heptosyl-kdo2-lipidA in the cytosol. heptosyltransferase I (LPS core synthesis) (EC 2.4.1.-), no gene assigned.
- ADP-L-glycero-D-manno-heptose + heptosyl-kdo2-lipidA -> ADP + H+ + heptosyl-heptosyl-kdo2-lipidA in the cytosol. heptosyltransferase II (LPS core synthesis) (EC 2.4.1.-), no gene assigned.
- ATP + heptosyl-heptosyl-kdo2-lipidA -> ADP + H+ + phospho-heptosyl-heptosyl-kdo2-lipidA in the cytosol. LPS heptose kinase I (LPS core synthesis) (EC 2.7.1.166), no gene assigned.
- ADP-L-glycero-D-manno-heptose + phospho-heptosyl-heptosyl-kdo2-lipidA -> ADP + H+ + heptosyl-phospho-heptosyl-heptosyl-kdo2-lipidA in the cytosol. heptosyltransferase III (LPS core synthesis) (EC 2.4.1.-), no gene assigned.
- ATP + heptosyl-phospho-heptosyl-heptosyl-kdo2-lipidA -> ADP + H+ + phospho-heptosyl-phospho-heptosyl-heptosyl-kdo2-lipidA in the cytosol. LPS heptose kinase II (LPS core synthesis) (EC 2.7.1.167), no gene assigned.
- CMP-3-deoxy-D-manno-octulosonate + phospho-heptosyl-phospho-heptosyl-heptosyl-kdo2-lipidA -> CMP + H+ + kdo-phospho-heptosyl-phospho-heptosyl-heptosyl-kdo2-lipidA in the cytosol. 3-deoxy-D-manno-octulosonic acid transferase III (LPS core biosynthesis) (EC 2.4.99.12), no gene assigned.
- dTDP-L-rhamnose + kdo-phospho-heptosyl-phospho-heptosyl-heptosyl-kdo2-lipidA -> dTDP + H+ + inner core oligosaccharide lipid A (E coli) in the cytosol. rhamnosyltransferase I (LPS core biosynthesis) (EC 2.4.1.-), no gene assigned.
- inner core oligosaccharide lipid A (E coli) + UDPglucose -> glucosyl-inner core oligosaccharide lipid A + H+ + UDP in the cytosol. glucosyltransferase I (LPS core synthesis) (EC 2.4.1.-), no gene assigned.
- glucosyl-inner core oligosaccharide lipid A + UDPglucose -> galactosyl-glucosyl-inner core oligosaccharide lipid A + H+ + UDP in the cytosol. galactosyltransferase I (LPS core synthesis) (EC 2.4.1.-), no gene assigned.
- galactosyl-glucosyl-inner core oligosaccharide lipid A + UDPglucose -> glucosyl-galactosyl-glucosyl-inner core oligosaccharide lipid A + H+ + UDP in the cytosol. glucosyltransferase II (LPS core synthesis) (EC 2.4.1.-), no gene assigned.
- glucosyl-galactosyl-glucosyl-inner core oligosaccharide lipid A + UDPglucose -> glucosyl-glucosyl-galactosyl-glucosyl-inner core oligosaccharide lipid A + H+ + UDP in the cytosol. glucosyltransferase III (LPS core synthesis) (EC 2.4.1.-), no gene assigned.
- ADP-L-glycero-D-manno-heptose + glucosyl-glucosyl-galactosyl-glucosyl-inner core oligosaccharide lipid A -> ADP + core oligosaccharide lipid A + H+ in the cytosol. heptosyltransferase IV (LPS core synthesis) (EC 2.4.1.56), no gene assigned.
- CMP-3-deoxy-D-manno-octulosonate + 2,3,23-Tetrakis(beta-hydroxymyristoyl)-D-glucosaminyl-1,6-beta-D-glucosamine 1,4-bisphosphate -> CMP + H+ + KDO-lipid IV(A) in the cytosol. 3-deoxy-D-manno-octulosonic acid transferase (EC 2.4.99.12), no gene assigned.
- Sedoheptulose 7-phosphate <-> D-Glycero-D-manno-heptose 7-phosphate in the cytosol. sedoheptulose 7-phosphate isomerase (reversible) (EC 5.3.1.-), no gene assigned.
- ATP + D-Glycero-D-manno-heptose 7-phosphate -> ADP + D-Glycero-D-manno-heptose 1,7-bisphosphate + H+ in the cytosol. D-glycero-D-manno-heptose 7-phosphate kinase (EC 2.7.1.167, 2.7.7.70), no gene assigned.
- D-Glycero-D-manno-heptose 1,7-bisphosphate + H2O -> D-Glycero-D-manno-heptose 1-phosphate + phosphate in the cytosol. D-glycero-D-manno-heptose 1,7-bisphosphate phosphatase (EC 3.1.3.82, 3.1.3.83), encoded by WP_004730399.1.
- ATP + D-Glycero-D-manno-heptose 1-phosphate + H+ -> ADP-D-glycero-D-manno-heptose + Diphosphate in the cytosol. D-glycero-D-manno-hepose 1-phosphate adenyltransferase (EC 2.7.1.167, 2.7.7.70), no gene assigned.
- ADP-D-glycero-D-manno-heptose -> ADP-L-glycero-D-manno-heptose in the cytosol. ADP-D-glycero-D-manno-heptose epimerase (EC 5.1.3.20), no gene assigned.
- dTDP-4-dehydro-6-deoxy-L-mannose(2-) + H+ + NADPH <-> dTDP-L-rhamnose + NADP+ in the cytosol. dTDP-4-dehydrorhamnose reductase, reversible (EC 1.1.1.133), no gene assigned.
- H2O + UDP-3-O-(3-hydroxytetradecanoyl)-N-acetylglucosamine -> Acetate + UDP-3-O-(3-hydroxytetradecanoyl)-D-glucosamine in the cytosol. UDP-3-O-acetylglucosamine deacetylase (EC 3.5.1.108), encoded by F980_RS01515 or lpxC [WP_004647241.1].
- (R)-3-Hydroxytetradecanoyl-[acyl-carrier protein] + UDP-3-O-(3-hydroxytetradecanoyl)-D-glucosamine -> acyl carrier protein + H+ + UDP-2,3-bis(3-hydroxytetradecanoyl)glucosamine in the cytosol. UDP-3-O-(3-hydroxymyristoyl)glucosamine acyltransferase (EC 2.3.1.191), encoded by F980_RS03825.
- 2,3-Bis(3-hydroxytetradecanoyl)-beta-D-glucosaminyl 1-phosphate + UDP-2,3-bis(3-hydroxytetradecanoyl)glucosamine -> H+ + Lipid A Disaccharide + UDP in the cytosol. Lipid A disaccaride synthase (EC 2.4.1.182), encoded by F980_RS08260 or WP_004280460.1.
- ATP + Lipid A Disaccharide -> ADP + H+ + 2,3,23-Tetrakis(beta-hydroxymyristoyl)-D-glucosaminyl-1,6-beta-D-glucosamine 1,4-bisphosphate in the cytosol. Tetraacyldisaccharide 4kinase (EC 2.7.1.130), encoded by WP_004731483.1 or F980_RS09555.
- H2O + UDP-2,3-bis(3-hydroxytetradecanoyl)glucosamine -> 2 H+ + 2,3-Bis(3-hydroxytetradecanoyl)-beta-D-glucosaminyl 1-phosphate + UMP in the cytosol. UDP-sugar hydrolase (EC 3.6.1.45), encoded by WP_004729825.1 or F980_RS03690.